One subsystem of AGORA2 Salmonella enterica subsp houtenae str ATCC BAA 1581, a genome-scale metabolic model of Salmonella enterica subsp houtenae str ATCC BAA 1581, version 2.01: 23 reactions and 19 genes.

1. oxidoreductase, EC 1.14.13.-
   2-Octaprenyl-3-methyl-6-methoxy-1,4-benzoquinone + Nicotinamide adenine dinucleotide phosphate - reduced + O2 -> Water + Nicotinamide adenine dinucleotide phosphate + 2-Octaprenyl-3-methyl-5-hydroxy-6-methoxy-1,4-benzoquinone  (cytosol)
   Genes: 523831.5.3008_16.peg or 523831.5.606_16.peg

2. 3-demethylubiquinone-9 3-o-methyltransferase, EC 2.1.1.64
   S-Adenosyl-L-methionine + 2-Octaprenyl-3-methyl-5-hydroxy-6-methoxy-1,4-benzoquinone <-> S-Adenosyl-L-homocysteine + Ubiquinone-8  (cytosol)
   Genes: 523831.5.2364_11.peg or 523831.5.2364_11.peg or 523831.5.4449_11.peg or 523831.5.4449_11.peg

3. S-adenosylmethione:2-demthylmenaquinone methyltransferase (menaquinone 8)
   2-Demethylmenaquinone 8 + S-Adenosyl-L-methionine <-> S-Adenosyl-L-homocysteine + proton + Menaquinone 8  (cytosol)
   Genes: 523831.5.3915.peg

4. S-adenosylmethione:2-demthylmenaquinole methyltransferase (menaquinone 8), EC 2.1.1.163
   2-Demethylmenaquinol 8 + S-Adenosyl-L-methionine -> S-Adenosyl-L-homocysteine + proton + Menaquinol 8  (cytosol)

5. Chorismate pyruvate lyase, EC 4.1.3.40
   chorismate -> 4-hydroxybenzoate + Pyruvate  (cytosol)
   Genes: 523831.5.4154_1.peg

6. Hydroxybenzoate octaprenyltransferase, EC 2.5.1.39
   4-hydroxybenzoate + all-trans-Octaprenyl diphosphate -> 3-Octaprenyl-4-hydroxybenzoate + Diphosphate  (cytosol)
   Genes: 523831.5.4155_4.peg

7. Octaprenyl-hydroxybenzoate decarboxylase, EC 4.1.1.-
   3-Octaprenyl-4-hydroxybenzoate + proton -> 2-Octaprenylphenol + Carbon dioxide  (cytosol)
   Genes: 523831.5.3923_6.peg

8. 2-Octaprenylphenol hydroxylase (anaerobic)
   2-Octaprenylphenol + 2 ATP + 3 Water + Nicotinamide adenine dinucleotide -> 2-Octaprenyl-6-hydroxyphenol + 2 ADP + 3 proton + Nicotinamide adenine dinucleotide - reduced + 2 hydrogenphosphate  (cytosol)

9. 2-octaprenyl-6-hydroxyphenol methylase, EC 2.1.1.222, 2.1.1.64
   2-Octaprenyl-6-hydroxyphenol + S-Adenosyl-L-methionine -> 2-Octaprenyl-6-methoxyphenol + S-Adenosyl-L-homocysteine + proton  (cytosol)
   Genes: 523831.5.2364_11.peg or 523831.5.2364_11.peg or 523831.5.4449_11.peg or 523831.5.4449_11.peg

10. 2-octaprenyl-6-methoxyphenol hydroxylase, EC 1.14.13.-
   2-Octaprenyl-6-methoxyphenol + O2 -> 2-Octaprenyl-6-methoxy-1,4-benzoquinone + Water  (cytosol)
   Genes: 523831.5.3009.peg

11. 2-octaprenyl-6-methoxyphenol hydroxylase (anaerobic), EC 1.14.13.-
   2-Octaprenyl-6-methoxyphenol + 2 ATP + 3 Water + Nicotinamide adenine dinucleotide -> 2-Octaprenyl-6-methoxy-1,4-benzoquinol + 2 ADP + 3 proton + Nicotinamide adenine dinucleotide - reduced + 2 hydrogenphosphate  (cytosol)

12. 2-Octaprenyl-6-methoxy-benzoquinol methylase, EC 2.1.1.201
   2-Octaprenyl-6-methoxy-1,4-benzoquinol + S-Adenosyl-L-methionine -> 2-Octaprenyl-3-methyl-6-methoxy- 1,4-benzoquinol + S-Adenosyl-L-homocysteine + proton  (cytosol)

13. 2-Octaprenyl-3-methyl-6-methoxy-1,4-benzoquinol hydroxylase (anaerobic), EC 1.14.13.-
   2-Octaprenyl-3-methyl-6-methoxy- 1,4-benzoquinol + 2 ATP + 3 Water + Nicotinamide adenine dinucleotide -> 2-Octaprenyl-3-methyl-5-hydroxy-6-methoxy-1,4-benzoquinol + 2 ADP + 3 proton + Nicotinamide adenine dinucleotide - reduced + 2 hydrogenphosphate  (cytosol)

14. 3-Dimethylubiquinonol 3-methyltransferase, EC 2.1.1.64
   2-Octaprenyl-3-methyl-5-hydroxy-6-methoxy-1,4-benzoquinol + S-Adenosyl-L-methionine -> S-Adenosyl-L-homocysteine + proton + Ubiquinol-8  (cytosol)

15. isochorismate synthase, EC 5.4.99.6
   chorismate <-> Isochorismate  (cytosol)
   Genes: 523831.5.2394.peg

16. 2-succinyl-5-enolpyruvyl-6-hydroxy-3-cyclohexene-1-carboxylic-acid synthase, EC 2.2.1.9
   2-Oxoglutarate + proton + Isochorismate -> 2-Succinyl-5-enolpyruvyl-6-hydroxy-3-cyclohexene-1-carboxylate + Carbon dioxide  (cytosol)
   Genes: 523831.5.2393.peg

17. 2-succinyl-6-hydroxy-2,4-cyclohexadiene-1-carboxylate synthase, EC 4.2.99.20
   2-Succinyl-5-enolpyruvyl-6-hydroxy-3-cyclohexene-1-carboxylate -> 2-Succinyl-6-hydroxy-2,4-cyclohexadiene-1-carboxylate + Pyruvate  (cytosol)
   Genes: 523831.5.2392.peg

18. O-succinylbenzoate-CoA synthase, EC 4.2.1.-
   2-Succinyl-6-hydroxy-2,4-cyclohexadiene-1-carboxylate -> Water + o-Succinylbenzoate  (cytosol)
   Genes: 523831.5.2390.peg

19. o-succinylbenzoate-CoA ligase, EC 6.2.1.26
   ATP + Coenzyme A + o-Succinylbenzoate -> AMP + Diphosphate + O-Succinylbenzoyl-CoA  (cytosol)
   Genes: 523831.5.2389.peg

20. 1,4-dihydroxy-2-naphthoyl-CoA synthase
   proton + O-Succinylbenzoyl-CoA -> 1,4-Dihydroxy-2-naphthoyl-CoA + Water  (cytosol)
   Genes: SEHO0A_RS17720 or SEHO0A_RS20955

21. 1,4-dihydroxy-2-naphthoyl-CoA hydrolase
   1,4-Dihydroxy-2-naphthoyl-CoA + Water -> Coenzyme A + 1,4-Dihydroxy-2-naphthoate + proton  (cytosol)
   Genes: 523831.5.1266.peg

22. 1,4-dihydroxy-2-naphthoate octaprenyltransferase
   1,4-Dihydroxy-2-naphthoate + all-trans-Octaprenyl diphosphate -> 2-Demethylmenaquinone 8 + Carbon dioxide + proton + Diphosphate  (cytosol)
   Genes: 523831.5.4055.peg

23. naphthoate synthase, EC 4.1.3.36
   O-Succinylbenzoyl-CoA -> Coenzyme A + 1,4-Dihydroxy-2-naphthoate  (cytosol)
   Genes: 523831.5.2391.peg

Genes: 523831.5.3008_16.peg, 523831.5.606_16.peg, 523831.5.3009.peg, 523831.5.3915.peg, 523831.5.4154_1.peg, 523831.5.4055.peg, SEHO0A_RS17720, SEHO0A_RS20955, 523831.5.2364_11.peg, 523831.5.4449_11.peg, 523831.5.4155_4.peg, 523831.5.2394.peg, 523831.5.1266.peg, 523831.5.2391.peg, 523831.5.3923_6.peg, 523831.5.2393.peg, 523831.5.2392.peg, 523831.5.2389.peg, 523831.5.2390.peg

Subsystem: Ubiquinone and other terpenoid-quinone biosynthesis